Model Exported from COBRA Toolbox (emilpaulitz/PCM): MetaCyc:Rubisco shunt
Organism: Arabidopsis thaliana
21 reactions and 16 genes.

1. Pyr kinase, EC 2.7.1.40
   Adenosine 5-diphosphate + Phosphoenolpyruvate + H+, proton + 0.00542854 prot_Q93Z53 + 0.00564667 prot_Q9LIK0 → Adenosine 5-triphosphate + Pyruvate  (chloroplast)
   Genes: PKp3 and PKP-ALPHA
   KEGG R00200

2. Ru5P kinase, EC 2.7.1.19
   Adenosine 5-triphosphate + Ribulose 5-phosphate + 0.0200831 prot_P25697 → Adenosine 5-diphosphate + H+, proton + Ribulose 1,5-bisphosphate  (chloroplast)
   Genes: PRK
   KEGG R01523

3. Pyr kinase, EC 2.7.1.40
   Adenosine 5-diphosphate + Phosphoenolpyruvate + H+, proton + 0.00550718 prot_Q9FLW9 + 0.00564667 prot_Q9LIK0 → Adenosine 5-triphosphate + Pyruvate  (chloroplast)
   Genes: PKP-ALPHA and PKP-BETA1
   KEGG R00200

4. D-Fructose 6-phosphate:D-glyceraldehyde-3-phosphate glycolaldehyde transferase (reversible), EC 2.2.1.1
   2 H+, proton + Xylulose 5-phosphate + Erythrose 4-phosphate + 0.20813 prot_F4IW47 → D-Fructose 6-phosphate + Glyceraldehyde 3-phosphate  (chloroplast)
   Genes: AT2G45290

5. D-Fructose 6-phosphate:D-glyceraldehyde-3-phosphate glycolaldehyde transferase, EC 2.2.1.1
   D-Fructose 6-phosphate + Glyceraldehyde 3-phosphate + 0.0020813 prot_F4IW47 → 2 H+, proton + Xylulose 5-phosphate + Erythrose 4-phosphate  (chloroplast)
   Genes: AT2G45290

6. D-Fructose 6-phosphate:D-glyceraldehyde-3-phosphate glycolaldehyde transferase (reversible), EC 2.2.1.1
   2 H+, proton + Xylulose 5-phosphate + Erythrose 4-phosphate + 0.20825 prot_Q8RWV0 → D-Fructose 6-phosphate + Glyceraldehyde 3-phosphate  (chloroplast)
   Genes: AT3G60750

7. D-Fructose 6-phosphate:D-glyceraldehyde-3-phosphate glycolaldehyde transferase, EC 2.2.1.1
   D-Fructose 6-phosphate + Glyceraldehyde 3-phosphate + 0.20825 prot_Q8RWV0 → 2 H+, proton + Xylulose 5-phosphate + Erythrose 4-phosphate  (chloroplast)
   Genes: AT3G60750

8. sedoheptulose-7-phosphate:D-glyceraldehyde-3-phosphate glyceronetransferase, EC 2.2.1.2
   2 H+, proton + Glyceraldehyde 3-phosphate + Sedoheptulose 7-phosphate + 0.0101921 prot_Q9LYR4 → D-Fructose 6-phosphate + Erythrose 4-phosphate  (chloroplast)
   Genes: TRA2

9. sedoheptulose-7-phosphate:D-glyceraldehyde-3-phosphate glyceronetransferase (reversible), EC 2.2.1.2
   D-Fructose 6-phosphate + Erythrose 4-phosphate + 0.594158 prot_Q9LYR4 → 2 H+, proton + Glyceraldehyde 3-phosphate + Sedoheptulose 7-phosphate  (chloroplast)
   Genes: TRA2

10. D-Ribulose-5-phosphate 3-epimerase (reversible), EC 5.1.3.1
   Xylulose 5-phosphate + 0.00117406 prot_Q9SAU2 → Ribulose 5-phosphate  (chloroplast)
   Genes: RPE

11. D-Ribulose-5-phosphate 3-epimerase, EC 5.1.3.1
   Ribulose 5-phosphate + 0.00117406 prot_Q9SAU2 → Xylulose 5-phosphate  (chloroplast)
   Genes: RPE

12. RuBisCO, EC 4.1.1.39
   H2O, water + Ribulose 1,5-bisphosphate + CO2, carbon dioxide + 3.58774 prot_O03042 + 1.36965 prot_P10795 → 2 H+, proton + 2 3-Phosphoglycerate + rubisco carboxylation/oxygenation constraint  (chloroplast)
   Genes: rbcL and RBCS1A
   KEGG R00024

13. D-phosphoglycerate 2,3-phosphomutase (reversible), EC 5.4.2.11, 5.4.2.12
   3-Phosphoglycerate + 0.0195466 prot_Q9LM13 → 2-Phosphoglycerate  (chloroplast)
   Genes: AT1G22170

14. 2-phospho-D-glycerate hydro-lyase (phosphoenolpyruvate-forming), EC 4.2.1.11
   2-Phosphoglycerate + 0.0621667 prot_Q9C9C4 → H2O, water + Phosphoenolpyruvate  (chloroplast)
   Genes: ENO1

15. 2-phospho-D-glycerate hydro-lyase (phosphoenolpyruvate-forming) (reversible), EC 4.2.1.11
   H2O, water + Phosphoenolpyruvate + 0.419675 prot_Q9C9C4 → 2-Phosphoglycerate  (chloroplast)
   Genes: ENO1

16. D-phosphoglycerate 2,3-phosphomutase, EC 5.4.2.11, 5.4.2.12
   2-Phosphoglycerate + 0.00323741 prot_Q9LM13 → 3-Phosphoglycerate  (chloroplast)
   Genes: AT1G22170

17. D-phosphoglycerate 2,3-phosphomutase (reversible), EC 5.4.2.11, 5.4.2.12
   3-Phosphoglycerate + 0.0195052 prot_F4I8M8 → 2-Phosphoglycerate  (chloroplast)
   Genes: PGM

18. D-phosphoglycerate 2,3-phosphomutase, EC 5.4.2.11, 5.4.2.12
   2-Phosphoglycerate + 0.00323056 prot_F4I8M8 → 3-Phosphoglycerate  (chloroplast)
   Genes: PGM

19. RuBisCO, EC 4.1.1.39
   H2O, water + Ribulose 1,5-bisphosphate + CO2, carbon dioxide + 3.58774 prot_O03042 + 1.37425 prot_P10798 → 2 H+, proton + 2 3-Phosphoglycerate + rubisco carboxylation/oxygenation constraint  (chloroplast)
   Genes: rbcL and RBCS3B
   KEGG R00024

20. RuBisCO, EC 4.1.1.39
   H2O, water + Ribulose 1,5-bisphosphate + CO2, carbon dioxide + 3.58774 prot_O03042 + 1.37873 prot_P10797 → 2 H+, proton + 2 3-Phosphoglycerate + rubisco carboxylation/oxygenation constraint  (chloroplast)
   Genes: rbcL and RBCS2B
   KEGG R00024

21. RuBisCO, EC 4.1.1.39
   H2O, water + Ribulose 1,5-bisphosphate + CO2, carbon dioxide + 3.58774 prot_O03042 + 1.37439 prot_P10796 → 2 H+, proton + 2 3-Phosphoglycerate + rubisco carboxylation/oxygenation constraint  (chloroplast)
   Genes: rbcL and RBCS1B
   KEGG R00024